Amino sugar and nucleotide sugar metabolism in Lacticaseibacillus saniviri JCM 17471 = DSM 24301
Subsystem of Lactobacillus saniviri JCM 17471 = DSM 24301 (Tjmoutinho/Lactobacillus), a genome-scale metabolic model of Lacticaseibacillus saniviri JCM 17471 = DSM 24301. It holds 14 reactions and 14 genes.
The model file names no subsystems; reactions are grouped by the subsystem or pathway that their identifiers have in BiGG, VMH, KEGG or MetaCyc, so a group may be only a fragment of its pathway.

1. CDP-3,6-dideoxy-D-glucose 2-epimerase (rxn02975_c), EC 5.1.3.10
   CDPparatose <-> CDPtyvelose  (cytosol)
   Genes: 1293598_._4_._peg_._2011

2. N-Acetyl-D-glucosamine 1-phosphate 1,6-phosphomutase (rxn01505_c), EC 5.4.2.3
   N-Acetyl-D-glucosamine 6-phosphate <-> N-Acetyl-D-glucosamine1-phosphate  (cytosol)
   Genes: 1293598_._4_._peg_._7

3. UTP:N-acetyl-alpha-D-glucosamine-1-phosphate uridylyltransferase (rxn00293_c), EC 2.7.7.23
   UTP + N-Acetyl-D-glucosamine1-phosphate <-> PPi + UDP-N-acetylglucosamine  (cytosol)
   Genes: (1293598_._4_._peg_._445 and 1293598_._4_._peg_._445) or 1293598_._4_._peg_._2123

4. UDP-N-acetyl-D-glucosamine 2-epimerase (rxn00292_c), EC 3.2.1.183, 5.1.3.14
   H2O + UDP-N-acetylglucosamine -> UDP + N-Acetyl-D-mannosamine  (cytosol)
   Genes: 1293598_._4_._peg_._2011

5. UDP-N-acetyl-D-glucosamine 4-epimerase (rxn00295_c), EC 5.1.3.2, 5.1.3.7
   UDP-N-acetylglucosamine <-> UDP-N-acetyl-D-galactosamine  (cytosol)
   Genes: 1293598_._4_._peg_._2215

6. UDP-N-acetyl-D-glucosamine 2-epimerase (rxn00297_c), EC 5.1.3.14
   UDP-N-acetylglucosamine <-> UDP-N-acetyl-D-mannosamine  (cytosol)
   Genes: 1293598_._4_._peg_._2011

7. Phosphoenolpyruvate:UDP-N-acetyl-D-glucosamine 1-carboxyvinyl-transferase (rxn00461_c), EC 2.5.1.7
   UDP-N-acetylglucosamine + Phosphoenolpyruvate <-> Phosphate + UDP-N-acetylglucosamine enolpyruvate  (cytosol)
   Genes: 1293598_._4_._peg_._429

8. UDP-N-acetylmuramate:NADP+ oxidoreductase (rxn02285_c), EC 1.1.1.158, 1.3.1.98
   NADP + UDP-MurNAc <-> NADPH + H+ + UDP-N-acetylglucosamine enolpyruvate  (cytosol)
   Genes: 1293598_._4_._peg_._1075

9. N-Acetyl-D-glucosamine-6-phosphate amidohydrolase (rxn01484_c), EC 3.5.1.25
   H2O + N-Acetyl-D-glucosamine 6-phosphate <-> Acetate + D-Glucosamine phosphate  (cytosol)
   Genes: 1293598_._4_._peg_._1217 or 1293598_._4_._peg_._2083

10. D-glucosamine-6-phosphate aminohydrolase (ketol isomerizing) (rxn00552_c), EC 3.5.99.6
   H2O + D-Glucosamine phosphate -> NH3 + D-fructose-6-phosphate  (cytosol)
   Genes: 1293598_._4_._peg_._1677

11. D-Glucosamine 1-phosphate 1,6-phosphomutase (rxn01485_c), EC 5.4.2.10
   D-Glucosamine1-phosphate <-> D-Glucosamine phosphate  (cytosol)
   Genes: 1293598_._4_._peg_._1063 or 1293598_._4_._peg_._779

12. N-Acetyl-D-glucosamine 6-phosphate 2-epimerase (rxn01506_c), EC 5.1.3.9
   N-Acetyl-D-glucosamine 6-phosphate <-> N-Acetylmannosamine 6-phosphate  (cytosol)
   Genes: 1293598_._4_._peg_._533

13. Acetyl-CoA:D-glucosamine-1-phosphate N-acetyltransferase (rxn03638_c), EC 2.3.1.157
   Acetyl-CoA + D-Glucosamine1-phosphate -> CoA + H+ + N-Acetyl-D-glucosamine1-phosphate  (cytosol)
   Genes: 1293598_._4_._peg_._445 and 1293598_._4_._peg_._445

14. ATP:D-galacturonate 1-phosphotransferase (rxn01455_c), EC 2.7.1.44
   ATP + D-Galacturonate <-> ADP + H+ + D-Galacturonate 1-phosphate  (cytosol)
   Genes: 1293598_._4_._peg_._868

Genes: 1293598_._4_._peg_._2011, 1293598_._4_._peg_._2215, 1293598_._4_._peg_._7, 1293598_._4_._peg_._1217, 1293598_._4_._peg_._2083, 1293598_._4_._peg_._1677, 1293598_._4_._peg_._533, 1293598_._4_._peg_._1075, 1293598_._4_._peg_._429, 1293598_._4_._peg_._445, 1293598_._4_._peg_._868, 1293598_._4_._peg_._1063, 1293598_._4_._peg_._779, 1293598_._4_._peg_._2123